Tyrosine metabolism in Streptococcus pneumoniae CDC1873 00
Subsystem of AGORA2 Streptococcus pneumoniae CDC1873 00, a genome-scale metabolic model of Streptococcus pneumoniae CDC1873 00, version 2.01. It holds 3 reactions and 4 genes.

- NAD+ + Prephenate → 3-(4-hydroxyphenyl)pyruvate + CO2 + NADH in the cytosol. prephenate dehydrogenase (EC 1.3.1.12), encoded by 453362.4.1968_15.peg. MetaNetX MNXR4402.
- 2-Oxoglutarate + L-tyrosine ⇌ 3-(4-hydroxyphenyl)pyruvate + L-glutamate in the cytosol. Tyrosine Transaminase (EC 2.6.1.1, 2.6.1.5, 2.6.1.57, 2.6.1.9), encoded by 453362.4.1008_21.peg or 453362.4.1091_18.peg. KEGG R00734; MetaNetX MNXR105000.
- NADP+ + Prephenate → 3-(4-hydroxyphenyl)pyruvate + CO2 + NADPH in the cytosol. PrephenateNADP+ oxidoreductase(decarboxylating) (EC 1.3.1.13), encoded by SP187300_RS13405. MetaNetX MNXR4403.

Genes: 453362.4.1968_15.peg, SP187300_RS13405, 453362.4.1008_21.peg, 453362.4.1091_18.peg